Glycerophospholipid metabolism in Saccharomyces cerevisiae S288C (part 2 of 4)
Subsystem of The Consensus Genome-Scale Metabolic Model of Yeast (cltorrealba/DC_dFBA_Zenteno), a genome-scale metabolic model of Saccharomyces cerevisiae S288C. It holds 472 reactions and 32 genes.

113. MLCL (2-18:1, 3-18:0, 4-16:1):PC (1-18:0, 2-16:1) acyltransferase, mitochondrial membrane, EC 2.3.1.23
   monolysocardiolipin (2-18:1, 3-18:0, 4-16:1) + phosphatidylcholine (1-18:0, 2-16:1) ⇌ cardiolipin (1-16:1, 2-18:1, 3-18:0, 4-16:1) + 1-acylglycerophosphocholine (18:0)  (mitochondrial membrane)
   Genes: TAZ1 [YPR140W]
   Evidence: PMID 22345606

114. CL (1-16:1, 2-18:1, 3-18:0, 4-16:1) phospholipase (3-position), mitochondrial membrane, EC 3.5.1.-
   H2O + cardiolipin (1-16:1, 2-18:1, 3-18:0, 4-16:1) → H+ + stearate + monolysocardiolipin (1-16:1, 2-18:1, 4-16:1)  (mitochondrial membrane)
   Genes: CLD1 [YGR110W]
   Evidence: PMID 22345606

115. MLCL (1-16:1, 2-18:1, 4-16:1):PC (1-16:0, 2-18:1) acyltransferase, mitochondrial membrane, EC 2.3.1.23
   monolysocardiolipin (1-16:1, 2-18:1, 4-16:1) + phosphatidylcholine (1-16:0, 2-18:1) ⇌ cardiolipin (1-16:1, 2-18:1, 3-18:1, 4-16:1) + 1-acylglycerophosphocholine (16:0)  (mitochondrial membrane)
   Genes: TAZ1 [YPR140W]
   Evidence: PMID 22345606

116. MLCL (2-18:1, 3-18:1, 4-16:1):PC (1-16:0, 2-16:1) acyltransferase, mitochondrial membrane, EC 2.3.1.23
   monolysocardiolipin (2-18:1, 3-18:1, 4-16:1) + phosphatidylcholine (1-16:0, 2-16:1) ⇌ cardiolipin (1-16:1, 2-18:1, 3-18:1, 4-16:1) + 1-acylglycerophosphocholine (16:0)  (mitochondrial membrane)
   Genes: TAZ1 [YPR140W]
   Evidence: PMID 22345606

117. MLCL (2-18:1, 3-18:1, 4-16:1):PC (1-16:1, 2-16:1) acyltransferase, mitochondrial membrane, EC 2.3.1.23
   monolysocardiolipin (2-18:1, 3-18:1, 4-16:1) + phosphatidylcholine (1-16:1, 2-16:1) ⇌ cardiolipin (1-16:1, 2-18:1, 3-18:1, 4-16:1) + 1-acylglycerophosphocholine (16:1)  (mitochondrial membrane)
   Genes: TAZ1 [YPR140W]
   Evidence: PMID 22345606

118. MLCL (2-18:1, 3-18:1, 4-16:1):PC (1-18:0, 2-16:1) acyltransferase, mitochondrial membrane, EC 2.3.1.23
   monolysocardiolipin (2-18:1, 3-18:1, 4-16:1) + phosphatidylcholine (1-18:0, 2-16:1) ⇌ cardiolipin (1-16:1, 2-18:1, 3-18:1, 4-16:1) + 1-acylglycerophosphocholine (18:0)  (mitochondrial membrane)
   Genes: TAZ1 [YPR140W]
   Evidence: PMID 22345606

119. MLCL (2-18:1, 3-18:1, 4-16:1):PC (1-18:1, 2-16:1) acyltransferase, mitochondrial membrane, EC 2.3.1.23
   monolysocardiolipin (2-18:1, 3-18:1, 4-16:1) + phosphatidylcholine (1-18:1, 2-16:1) ⇌ cardiolipin (1-16:1, 2-18:1, 3-18:1, 4-16:1) + 1-acylglycerophosphocholine (18:1)  (mitochondrial membrane)
   Genes: TAZ1 [YPR140W]
   Evidence: PMID 22345606

120. MLCL (1-16:1, 2-18:1, 4-16:1):PC (1-16:1, 2-18:1) acyltransferase, mitochondrial membrane, EC 2.3.1.23
   monolysocardiolipin (1-16:1, 2-18:1, 4-16:1) + phosphatidylcholine (1-16:1, 2-18:1) ⇌ cardiolipin (1-16:1, 2-18:1, 3-18:1, 4-16:1) + 1-acylglycerophosphocholine (16:1)  (mitochondrial membrane)
   Genes: TAZ1 [YPR140W]
   Evidence: PMID 22345606

121. MLCL (1-16:1, 2-18:1, 4-16:1):PC (1-18:0, 2-18:1) acyltransferase, mitochondrial membrane, EC 2.3.1.23
   monolysocardiolipin (1-16:1, 2-18:1, 4-16:1) + phosphatidylcholine (1-18:0, 2-18:1) ⇌ cardiolipin (1-16:1, 2-18:1, 3-18:1, 4-16:1) + 1-acylglycerophosphocholine (18:0)  (mitochondrial membrane)
   Genes: TAZ1 [YPR140W]
   Evidence: PMID 22345606

122. MLCL (1-16:1, 2-18:1, 4-16:1):PC (1-18:1, 2-18:1) acyltransferase, mitochondrial membrane, EC 2.3.1.23
   monolysocardiolipin (1-16:1, 2-18:1, 4-16:1) + phosphatidylcholine (1-18:1, 2-18:1) ⇌ cardiolipin (1-16:1, 2-18:1, 3-18:1, 4-16:1) + 1-acylglycerophosphocholine (18:1)  (mitochondrial membrane)
   Genes: TAZ1 [YPR140W]
   Evidence: PMID 22345606

123. MLCL (2-18:1, 3-16:0, 4-16:1):PC (1-18:1, 2-18:1) acyltransferase, mitochondrial membrane, EC 2.3.1.23
   monolysocardiolipin (2-18:1, 3-16:0, 4-16:1) + phosphatidylcholine (1-18:1, 2-18:1) ⇌ 1-acylglycerophosphocholine (18:1) + cardiolipin (1-18:1, 2-18:1, 3-16:0, 4-16:1)  (mitochondrial membrane)
   Genes: TAZ1 [YPR140W]
   Evidence: PMID 22345606

124. MLCL (2-18:1, 3-16:1, 4-16:1):PC (1-18:1, 2-18:1) acyltransferase, mitochondrial membrane, EC 2.3.1.23
   monolysocardiolipin (2-18:1, 3-16:1, 4-16:1) + phosphatidylcholine (1-18:1, 2-18:1) ⇌ 1-acylglycerophosphocholine (18:1) + cardiolipin (1-18:1, 2-18:1, 3-16:1, 4-16:1)  (mitochondrial membrane)
   Genes: TAZ1 [YPR140W]
   Evidence: PMID 22345606

125. MLCL (2-18:1, 3-18:0, 4-16:1):PC (1-18:1, 2-16:1) acyltransferase, mitochondrial membrane, EC 2.3.1.23
   monolysocardiolipin (2-18:1, 3-18:0, 4-16:1) + phosphatidylcholine (1-18:1, 2-16:1) ⇌ cardiolipin (1-16:1, 2-18:1, 3-18:0, 4-16:1) + 1-acylglycerophosphocholine (18:1)  (mitochondrial membrane)
   Genes: TAZ1 [YPR140W]
   Evidence: PMID 22345606

126. MLCL (2-18:1, 3-18:0, 4-16:1):PC (1-16:0, 2-16:1) acyltransferase, mitochondrial membrane, EC 2.3.1.23
   monolysocardiolipin (2-18:1, 3-18:0, 4-16:1) + phosphatidylcholine (1-16:0, 2-16:1) ⇌ cardiolipin (1-16:1, 2-18:1, 3-18:0, 4-16:1) + 1-acylglycerophosphocholine (16:0)  (mitochondrial membrane)
   Genes: TAZ1 [YPR140W]
   Evidence: PMID 22345606

127. MLCL (2-18:1, 3-18:0, 4-16:1):PC (1-16:1, 2-16:1) acyltransferase, mitochondrial membrane, EC 2.3.1.23
   monolysocardiolipin (2-18:1, 3-18:0, 4-16:1) + phosphatidylcholine (1-16:1, 2-16:1) ⇌ cardiolipin (1-16:1, 2-18:1, 3-18:0, 4-16:1) + 1-acylglycerophosphocholine (16:1)  (mitochondrial membrane)
   Genes: TAZ1 [YPR140W]
   Evidence: PMID 22345606

128. MLCL (2-18:1, 3-16:0, 4-16:1):PC (1-16:1, 2-18:1) acyltransferase, mitochondrial membrane, EC 2.3.1.23
   monolysocardiolipin (2-18:1, 3-16:0, 4-16:1) + phosphatidylcholine (1-16:1, 2-18:1) ⇌ 1-acylglycerophosphocholine (16:1) + cardiolipin (1-18:1, 2-18:1, 3-16:0, 4-16:1)  (mitochondrial membrane)
   Genes: TAZ1 [YPR140W]
   Evidence: PMID 22345606

129. MLCL (2-18:1, 3-16:1, 4-16:1):PC (1-16:1, 2-18:1) acyltransferase, mitochondrial membrane, EC 2.3.1.23
   monolysocardiolipin (2-18:1, 3-16:1, 4-16:1) + phosphatidylcholine (1-16:1, 2-18:1) ⇌ 1-acylglycerophosphocholine (16:1) + cardiolipin (1-18:1, 2-18:1, 3-16:1, 4-16:1)  (mitochondrial membrane)
   Genes: TAZ1 [YPR140W]
   Evidence: PMID 22345606

130. MLCL (2-18:1, 3-18:0, 4-16:1):PC (1-16:1, 2-18:1) acyltransferase, mitochondrial membrane, EC 2.3.1.23
   monolysocardiolipin (2-18:1, 3-18:0, 4-16:1) + phosphatidylcholine (1-16:1, 2-18:1) ⇌ 1-acylglycerophosphocholine (16:1) + cardiolipin (1-18:1, 2-18:1, 3-18:0, 4-16:1)  (mitochondrial membrane)
   Genes: TAZ1 [YPR140W]
   Evidence: PMID 22345606

131. MLCL (2-18:1, 3-18:1, 4-16:1):PC (1-16:1, 2-18:1) acyltransferase, mitochondrial membrane, EC 2.3.1.23
   monolysocardiolipin (2-18:1, 3-18:1, 4-16:1) + phosphatidylcholine (1-16:1, 2-18:1) ⇌ 1-acylglycerophosphocholine (16:1) + cardiolipin (1-18:1, 2-18:1, 3-18:1, 4-16:1)  (mitochondrial membrane)
   Genes: TAZ1 [YPR140W]
   Evidence: PMID 22345606

132. MLCL (2-18:1, 3-16:0, 4-18:1):PC (1-16:1, 2-16:1) acyltransferase, mitochondrial membrane, EC 2.3.1.23
   monolysocardiolipin (2-18:1, 3-16:0, 4-18:1) + phosphatidylcholine (1-16:1, 2-16:1) ⇌ cardiolipin (1-16:1, 2-18:1, 3-16:0, 4-18:1) + 1-acylglycerophosphocholine (16:1)  (mitochondrial membrane)
   Genes: TAZ1 [YPR140W]
   Evidence: PMID 22345606

133. CL (1-16:1, 2-18:1, 3-16:0, 4-18:1) phospholipase (3-position), mitochondrial membrane, EC 3.5.1.-
   H2O + cardiolipin (1-16:1, 2-18:1, 3-16:0, 4-18:1) → H+ + palmitate + monolysocardiolipin (1-16:1, 2-18:1, 4-18:1)  (mitochondrial membrane)
   Genes: CLD1 [YGR110W]
   Evidence: PMID 22345606

134. MLCL (1-16:1, 2-18:1, 4-18:1):PC (1-16:0, 2-16:1) acyltransferase, mitochondrial membrane, EC 2.3.1.23
   monolysocardiolipin (1-16:1, 2-18:1, 4-18:1) + phosphatidylcholine (1-16:0, 2-16:1) ⇌ cardiolipin (1-16:1, 2-18:1, 3-16:1, 4-18:1) + 1-acylglycerophosphocholine (16:0)  (mitochondrial membrane)
   Genes: TAZ1 [YPR140W]
   Evidence: PMID 22345606

135. MLCL (2-18:1, 3-16:1, 4-18:1):PC (1-16:0, 2-16:1) acyltransferase, mitochondrial membrane, EC 2.3.1.23
   monolysocardiolipin (2-18:1, 3-16:1, 4-18:1) + phosphatidylcholine (1-16:0, 2-16:1) ⇌ cardiolipin (1-16:1, 2-18:1, 3-16:1, 4-18:1) + 1-acylglycerophosphocholine (16:0)  (mitochondrial membrane)
   Genes: TAZ1 [YPR140W]
   Evidence: PMID 22345606

136. MLCL (2-18:1, 3-16:1, 4-18:1):PC (1-16:1, 2-16:1) acyltransferase, mitochondrial membrane, EC 2.3.1.23
   monolysocardiolipin (2-18:1, 3-16:1, 4-18:1) + phosphatidylcholine (1-16:1, 2-16:1) ⇌ cardiolipin (1-16:1, 2-18:1, 3-16:1, 4-18:1) + 1-acylglycerophosphocholine (16:1)  (mitochondrial membrane)
   Genes: TAZ1 [YPR140W]
   Evidence: PMID 22345606

137. MLCL (2-18:1, 3-16:1, 4-18:1):PC (1-18:0, 2-16:1) acyltransferase, mitochondrial membrane, EC 2.3.1.23
   monolysocardiolipin (2-18:1, 3-16:1, 4-18:1) + phosphatidylcholine (1-18:0, 2-16:1) ⇌ cardiolipin (1-16:1, 2-18:1, 3-16:1, 4-18:1) + 1-acylglycerophosphocholine (18:0)  (mitochondrial membrane)
   Genes: TAZ1 [YPR140W]
   Evidence: PMID 22345606

138. MLCL (2-18:1, 3-16:1, 4-18:1):PC (1-18:1, 2-16:1) acyltransferase, mitochondrial membrane, EC 2.3.1.23
   monolysocardiolipin (2-18:1, 3-16:1, 4-18:1) + phosphatidylcholine (1-18:1, 2-16:1) ⇌ cardiolipin (1-16:1, 2-18:1, 3-16:1, 4-18:1) + 1-acylglycerophosphocholine (18:1)  (mitochondrial membrane)
   Genes: TAZ1 [YPR140W]
   Evidence: PMID 22345606

139. MLCL (1-16:1, 2-18:1, 4-18:1):PC (1-16:1, 2-16:1) acyltransferase, mitochondrial membrane, EC 2.3.1.23
   monolysocardiolipin (1-16:1, 2-18:1, 4-18:1) + phosphatidylcholine (1-16:1, 2-16:1) ⇌ cardiolipin (1-16:1, 2-18:1, 3-16:1, 4-18:1) + 1-acylglycerophosphocholine (16:1)  (mitochondrial membrane)
   Genes: TAZ1 [YPR140W]
   Evidence: PMID 22345606

140. MLCL (1-16:1, 2-18:1, 4-18:1):PC (1-18:0, 2-16:1) acyltransferase, mitochondrial membrane, EC 2.3.1.23
   monolysocardiolipin (1-16:1, 2-18:1, 4-18:1) + phosphatidylcholine (1-18:0, 2-16:1) ⇌ cardiolipin (1-16:1, 2-18:1, 3-16:1, 4-18:1) + 1-acylglycerophosphocholine (18:0)  (mitochondrial membrane)
   Genes: TAZ1 [YPR140W]
   Evidence: PMID 22345606

141. MLCL (1-16:1, 2-18:1, 4-18:1):PC (1-18:1, 2-16:1) acyltransferase, mitochondrial membrane, EC 2.3.1.23
   monolysocardiolipin (1-16:1, 2-18:1, 4-18:1) + phosphatidylcholine (1-18:1, 2-16:1) ⇌ cardiolipin (1-16:1, 2-18:1, 3-16:1, 4-18:1) + 1-acylglycerophosphocholine (18:1)  (mitochondrial membrane)
   Genes: TAZ1 [YPR140W]
   Evidence: PMID 22345606

142. MLCL (2-18:1, 3-18:0, 4-16:1):PC (1-18:1, 2-18:1) acyltransferase, mitochondrial membrane, EC 2.3.1.23
   monolysocardiolipin (2-18:1, 3-18:0, 4-16:1) + phosphatidylcholine (1-18:1, 2-18:1) ⇌ 1-acylglycerophosphocholine (18:1) + cardiolipin (1-18:1, 2-18:1, 3-18:0, 4-16:1)  (mitochondrial membrane)
   Genes: TAZ1 [YPR140W]
   Evidence: PMID 22345606

143. MLCL (2-18:1, 3-18:1, 4-16:1):PC (1-18:1, 2-18:1) acyltransferase, mitochondrial membrane, EC 2.3.1.23
   monolysocardiolipin (2-18:1, 3-18:1, 4-16:1) + phosphatidylcholine (1-18:1, 2-18:1) ⇌ 1-acylglycerophosphocholine (18:1) + cardiolipin (1-18:1, 2-18:1, 3-18:1, 4-16:1)  (mitochondrial membrane)
   Genes: TAZ1 [YPR140W]
   Evidence: PMID 22345606

144. MLCL (2-18:1, 3-16:0, 4-18:1):PC (1-18:1, 2-16:1) acyltransferase, mitochondrial membrane, EC 2.3.1.23
   monolysocardiolipin (2-18:1, 3-16:0, 4-18:1) + phosphatidylcholine (1-18:1, 2-16:1) ⇌ cardiolipin (1-16:1, 2-18:1, 3-16:0, 4-18:1) + 1-acylglycerophosphocholine (18:1)  (mitochondrial membrane)
   Genes: TAZ1 [YPR140W]
   Evidence: PMID 22345606

145. MLCL (2-18:1, 3-16:0, 4-18:1):PC (1-16:0, 2-16:1) acyltransferase, mitochondrial membrane, EC 2.3.1.23
   monolysocardiolipin (2-18:1, 3-16:0, 4-18:1) + phosphatidylcholine (1-16:0, 2-16:1) ⇌ cardiolipin (1-16:1, 2-18:1, 3-16:0, 4-18:1) + 1-acylglycerophosphocholine (16:0)  (mitochondrial membrane)
   Genes: TAZ1 [YPR140W]
   Evidence: PMID 22345606

146. MLCL (2-18:1, 3-16:0, 4-18:1):PC (1-18:0, 2-16:1) acyltransferase, mitochondrial membrane, EC 2.3.1.23
   monolysocardiolipin (2-18:1, 3-16:0, 4-18:1) + phosphatidylcholine (1-18:0, 2-16:1) ⇌ cardiolipin (1-16:1, 2-18:1, 3-16:0, 4-18:1) + 1-acylglycerophosphocholine (18:0)  (mitochondrial membrane)
   Genes: TAZ1 [YPR140W]
   Evidence: PMID 22345606

147. MLCL (2-18:1, 3-18:0, 4-16:1):PC (1-18:0, 2-18:1) acyltransferase, mitochondrial membrane, EC 2.3.1.23
   monolysocardiolipin (2-18:1, 3-18:0, 4-16:1) + phosphatidylcholine (1-18:0, 2-18:1) ⇌ 1-acylglycerophosphocholine (18:0) + cardiolipin (1-18:1, 2-18:1, 3-18:0, 4-16:1)  (mitochondrial membrane)
   Genes: TAZ1 [YPR140W]
   Evidence: PMID 22345606

148. MLCL (2-18:1, 3-18:1, 4-16:1):PC (1-18:0, 2-18:1) acyltransferase, mitochondrial membrane, EC 2.3.1.23
   monolysocardiolipin (2-18:1, 3-18:1, 4-16:1) + phosphatidylcholine (1-18:0, 2-18:1) ⇌ 1-acylglycerophosphocholine (18:0) + cardiolipin (1-18:1, 2-18:1, 3-18:1, 4-16:1)  (mitochondrial membrane)
   Genes: TAZ1 [YPR140W]
   Evidence: PMID 22345606

149. MLCL (2-18:1, 3-16:0, 4-18:1):PC (1-18:0, 2-18:1) acyltransferase, mitochondrial membrane, EC 2.3.1.23
   monolysocardiolipin (2-18:1, 3-16:0, 4-18:1) + phosphatidylcholine (1-18:0, 2-18:1) ⇌ 1-acylglycerophosphocholine (18:0) + cardiolipin (1-18:1, 2-18:1, 3-16:0, 4-18:1)  (mitochondrial membrane)
   Genes: TAZ1 [YPR140W]
   Evidence: PMID 22345606

150. MLCL (2-18:1, 3-16:1, 4-18:1):PC (1-18:0, 2-18:1) acyltransferase, mitochondrial membrane, EC 2.3.1.23
   monolysocardiolipin (2-18:1, 3-16:1, 4-18:1) + phosphatidylcholine (1-18:0, 2-18:1) ⇌ 1-acylglycerophosphocholine (18:0) + cardiolipin (1-18:1, 2-18:1, 3-16:1, 4-18:1)  (mitochondrial membrane)
   Genes: TAZ1 [YPR140W]
   Evidence: PMID 22345606

151. MLCL (1-16:0, 2-16:1, 4-16:1):PC (1-18:0, 2-16:1) acyltransferase, mitochondrial membrane, EC 2.3.1.23
   monolysocardiolipin (1-16:0, 2-16:1, 4-16:1) + phosphatidylcholine (1-18:0, 2-16:1) ⇌ cardiolipin (1-16:0, 2-16:1, 3-16:1, 4-16:1) + 1-acylglycerophosphocholine (18:0)  (mitochondrial membrane)
   Genes: TAZ1 [YPR140W]
   Evidence: PMID 22345606

152. CL (1-16:0, 2-16:1, 3-16:1, 4-16:1) phospholipase (1-position), mitochondrial membrane, EC 3.5.1.-
   H2O + cardiolipin (1-16:0, 2-16:1, 3-16:1, 4-16:1) → H+ + palmitate + monolysocardiolipin (2-16:1, 3-16:1, 4-16:1)  (mitochondrial membrane)
   Genes: CLD1 [YGR110W]
   Evidence: PMID 22345606

153. MLCL (1-16:0, 2-16:1, 4-16:1):PC (1-16:0, 2-16:1) acyltransferase, mitochondrial membrane, EC 2.3.1.23
   monolysocardiolipin (1-16:0, 2-16:1, 4-16:1) + phosphatidylcholine (1-16:0, 2-16:1) ⇌ cardiolipin (1-16:0, 2-16:1, 3-16:1, 4-16:1) + 1-acylglycerophosphocholine (16:0)  (mitochondrial membrane)
   Genes: TAZ1 [YPR140W]
   Evidence: PMID 22345606

154. MLCL (1-16:0, 2-16:1, 4-16:1):PC (1-16:1, 2-16:1) acyltransferase, mitochondrial membrane, EC 2.3.1.23
   monolysocardiolipin (1-16:0, 2-16:1, 4-16:1) + phosphatidylcholine (1-16:1, 2-16:1) ⇌ cardiolipin (1-16:0, 2-16:1, 3-16:1, 4-16:1) + 1-acylglycerophosphocholine (16:1)  (mitochondrial membrane)
   Genes: TAZ1 [YPR140W]
   Evidence: PMID 22345606

155. MLCL (1-16:0, 2-16:1, 4-16:1):PC (1-18:1, 2-16:1) acyltransferase, mitochondrial membrane, EC 2.3.1.23
   monolysocardiolipin (1-16:0, 2-16:1, 4-16:1) + phosphatidylcholine (1-18:1, 2-16:1) ⇌ cardiolipin (1-16:0, 2-16:1, 3-16:1, 4-16:1) + 1-acylglycerophosphocholine (18:1)  (mitochondrial membrane)
   Genes: TAZ1 [YPR140W]
   Evidence: PMID 22345606

156. MLCL (2-18:1, 3-16:0, 4-18:1):PC (1-18:1, 2-18:1) acyltransferase, mitochondrial membrane, EC 2.3.1.23
   monolysocardiolipin (2-18:1, 3-16:0, 4-18:1) + phosphatidylcholine (1-18:1, 2-18:1) ⇌ 1-acylglycerophosphocholine (18:1) + cardiolipin (1-18:1, 2-18:1, 3-16:0, 4-18:1)  (mitochondrial membrane)
   Genes: TAZ1 [YPR140W]
   Evidence: PMID 22345606

157. MLCL (2-18:1, 3-16:1, 4-18:1):PC (1-18:1, 2-18:1) acyltransferase, mitochondrial membrane, EC 2.3.1.23
   monolysocardiolipin (2-18:1, 3-16:1, 4-18:1) + phosphatidylcholine (1-18:1, 2-18:1) ⇌ 1-acylglycerophosphocholine (18:1) + cardiolipin (1-18:1, 2-18:1, 3-16:1, 4-18:1)  (mitochondrial membrane)
   Genes: TAZ1 [YPR140W]
   Evidence: PMID 22345606

158. MLCL (1-16:0, 2-16:1, 4-16:1):PC (1-18:1, 2-18:1) acyltransferase, mitochondrial membrane, EC 2.3.1.23
   monolysocardiolipin (1-16:0, 2-16:1, 4-16:1) + phosphatidylcholine (1-18:1, 2-18:1) ⇌ cardiolipin (1-16:0, 2-16:1, 3-18:1, 4-16:1) + 1-acylglycerophosphocholine (18:1)  (mitochondrial membrane)
   Genes: TAZ1 [YPR140W]
   Evidence: PMID 22345606

159. CL (1-16:0, 2-16:1, 3-18:1, 4-16:1) phospholipase (1-position), mitochondrial membrane, EC 3.5.1.-
   H2O + cardiolipin (1-16:0, 2-16:1, 3-18:1, 4-16:1) → H+ + palmitate + monolysocardiolipin (2-16:1, 3-18:1, 4-16:1)  (mitochondrial membrane)
   Genes: CLD1 [YGR110W]
   Evidence: PMID 22345606

160. MLCL (1-16:0, 2-16:1, 4-16:1):PC (1-16:0, 2-18:1) acyltransferase, mitochondrial membrane, EC 2.3.1.23
   monolysocardiolipin (1-16:0, 2-16:1, 4-16:1) + phosphatidylcholine (1-16:0, 2-18:1) ⇌ cardiolipin (1-16:0, 2-16:1, 3-18:1, 4-16:1) + 1-acylglycerophosphocholine (16:0)  (mitochondrial membrane)
   Genes: TAZ1 [YPR140W]
   Evidence: PMID 22345606

161. MLCL (1-16:0, 2-16:1, 4-16:1):PC (1-16:1, 2-18:1) acyltransferase, mitochondrial membrane, EC 2.3.1.23
   monolysocardiolipin (1-16:0, 2-16:1, 4-16:1) + phosphatidylcholine (1-16:1, 2-18:1) ⇌ cardiolipin (1-16:0, 2-16:1, 3-18:1, 4-16:1) + 1-acylglycerophosphocholine (16:1)  (mitochondrial membrane)
   Genes: TAZ1 [YPR140W]
   Evidence: PMID 22345606

162. MLCL (1-16:0, 2-16:1, 4-16:1):PC (1-18:0, 2-18:1) acyltransferase, mitochondrial membrane, EC 2.3.1.23
   monolysocardiolipin (1-16:0, 2-16:1, 4-16:1) + phosphatidylcholine (1-18:0, 2-18:1) ⇌ cardiolipin (1-16:0, 2-16:1, 3-18:1, 4-16:1) + 1-acylglycerophosphocholine (18:0)  (mitochondrial membrane)
   Genes: TAZ1 [YPR140W]
   Evidence: PMID 22345606

163. MLCL (1-16:0, 2-16:1, 4-18:1):PC (1-18:0, 2-16:1) acyltransferase, mitochondrial membrane, EC 2.3.1.23
   monolysocardiolipin (1-16:0, 2-16:1, 4-18:1) + phosphatidylcholine (1-18:0, 2-16:1) ⇌ cardiolipin (1-16:0, 2-16:1, 3-16:1, 4-18:1) + 1-acylglycerophosphocholine (18:0)  (mitochondrial membrane)
   Genes: TAZ1 [YPR140W]
   Evidence: PMID 22345606

164. CL (1-16:0, 2-16:1, 3-16:1, 4-18:1) phospholipase (1-position), mitochondrial membrane, EC 3.5.1.-
   H2O + cardiolipin (1-16:0, 2-16:1, 3-16:1, 4-18:1) → H+ + palmitate + monolysocardiolipin (2-16:1, 3-16:1, 4-18:1)  (mitochondrial membrane)
   Genes: CLD1 [YGR110W]
   Evidence: PMID 22345606

165. MLCL (1-16:0, 2-16:1, 4-18:1):PC (1-16:0, 2-16:1) acyltransferase, mitochondrial membrane, EC 2.3.1.23
   monolysocardiolipin (1-16:0, 2-16:1, 4-18:1) + phosphatidylcholine (1-16:0, 2-16:1) ⇌ cardiolipin (1-16:0, 2-16:1, 3-16:1, 4-18:1) + 1-acylglycerophosphocholine (16:0)  (mitochondrial membrane)
   Genes: TAZ1 [YPR140W]
   Evidence: PMID 22345606

166. MLCL (1-16:0, 2-16:1, 4-18:1):PC (1-16:1, 2-16:1) acyltransferase, mitochondrial membrane, EC 2.3.1.23
   monolysocardiolipin (1-16:0, 2-16:1, 4-18:1) + phosphatidylcholine (1-16:1, 2-16:1) ⇌ cardiolipin (1-16:0, 2-16:1, 3-16:1, 4-18:1) + 1-acylglycerophosphocholine (16:1)  (mitochondrial membrane)
   Genes: TAZ1 [YPR140W]
   Evidence: PMID 22345606

167. MLCL (1-16:0, 2-16:1, 4-18:1):PC (1-18:1, 2-16:1) acyltransferase, mitochondrial membrane, EC 2.3.1.23
   monolysocardiolipin (1-16:0, 2-16:1, 4-18:1) + phosphatidylcholine (1-18:1, 2-16:1) ⇌ cardiolipin (1-16:0, 2-16:1, 3-16:1, 4-18:1) + 1-acylglycerophosphocholine (18:1)  (mitochondrial membrane)
   Genes: TAZ1 [YPR140W]
   Evidence: PMID 22345606

168. MLCL (1-16:0, 2-16:1, 4-18:1):PC (1-18:1, 2-18:1) acyltransferase, mitochondrial membrane, EC 2.3.1.23
   monolysocardiolipin (1-16:0, 2-16:1, 4-18:1) + phosphatidylcholine (1-18:1, 2-18:1) ⇌ 1-acylglycerophosphocholine (18:1) + cardiolipin (1-16:0, 2-16:1, 3-18:1, 4-18:1)  (mitochondrial membrane)
   Genes: TAZ1 [YPR140W]
   Evidence: PMID 22345606

169. MLCL (1-16:1, 2-16:1, 4-18:1):PC (1-18:1, 2-18:1) acyltransferase, mitochondrial membrane, EC 2.3.1.23
   monolysocardiolipin (1-16:1, 2-16:1, 4-18:1) + phosphatidylcholine (1-18:1, 2-18:1) ⇌ 1-acylglycerophosphocholine (18:1) + cardiolipin (1-16:1, 2-16:1, 3-18:1, 4-18:1)  (mitochondrial membrane)
   Genes: TAZ1 [YPR140W]
   Evidence: PMID 22345606

170. MLCL (1-18:0, 2-16:1, 4-16:1):PC (1-18:1, 2-16:1) acyltransferase, mitochondrial membrane, EC 2.3.1.23
   monolysocardiolipin (1-18:0, 2-16:1, 4-16:1) + phosphatidylcholine (1-18:1, 2-16:1) ⇌ cardiolipin (1-18:0, 2-16:1, 3-16:1, 4-16:1) + 1-acylglycerophosphocholine (18:1)  (mitochondrial membrane)
   Genes: TAZ1 [YPR140W]
   Evidence: PMID 22345606

171. CL (1-18:0, 2-16:1, 3-16:1, 4-16:1) phospholipase (1-position), mitochondrial membrane, EC 3.5.1.-
   H2O + cardiolipin (1-18:0, 2-16:1, 3-16:1, 4-16:1) → H+ + monolysocardiolipin (2-16:1, 3-16:1, 4-16:1) + stearate  (mitochondrial membrane)
   Genes: CLD1 [YGR110W]
   Evidence: PMID 22345606

172. MLCL (1-18:0, 2-16:1, 4-16:1):PC (1-16:0, 2-16:1) acyltransferase, mitochondrial membrane, EC 2.3.1.23
   monolysocardiolipin (1-18:0, 2-16:1, 4-16:1) + phosphatidylcholine (1-16:0, 2-16:1) ⇌ cardiolipin (1-18:0, 2-16:1, 3-16:1, 4-16:1) + 1-acylglycerophosphocholine (16:0)  (mitochondrial membrane)
   Genes: TAZ1 [YPR140W]
   Evidence: PMID 22345606

173. MLCL (1-18:0, 2-16:1, 4-16:1):PC (1-16:1, 2-16:1) acyltransferase, mitochondrial membrane, EC 2.3.1.23
   monolysocardiolipin (1-18:0, 2-16:1, 4-16:1) + phosphatidylcholine (1-16:1, 2-16:1) ⇌ cardiolipin (1-18:0, 2-16:1, 3-16:1, 4-16:1) + 1-acylglycerophosphocholine (16:1)  (mitochondrial membrane)
   Genes: TAZ1 [YPR140W]
   Evidence: PMID 22345606

174. MLCL (1-18:0, 2-16:1, 4-16:1):PC (1-18:0, 2-16:1) acyltransferase, mitochondrial membrane, EC 2.3.1.23
   monolysocardiolipin (1-18:0, 2-16:1, 4-16:1) + phosphatidylcholine (1-18:0, 2-16:1) ⇌ cardiolipin (1-18:0, 2-16:1, 3-16:1, 4-16:1) + 1-acylglycerophosphocholine (18:0)  (mitochondrial membrane)
   Genes: TAZ1 [YPR140W]
   Evidence: PMID 22345606

175. MLCL (1-16:0, 2-16:1, 4-18:1):PC (1-18:0, 2-18:1) acyltransferase, mitochondrial membrane, EC 2.3.1.23
   monolysocardiolipin (1-16:0, 2-16:1, 4-18:1) + phosphatidylcholine (1-18:0, 2-18:1) ⇌ 1-acylglycerophosphocholine (18:0) + cardiolipin (1-16:0, 2-16:1, 3-18:1, 4-18:1)  (mitochondrial membrane)
   Genes: TAZ1 [YPR140W]
   Evidence: PMID 22345606

176. MLCL (1-16:1, 2-16:1, 4-18:1):PC (1-18:0, 2-18:1) acyltransferase, mitochondrial membrane, EC 2.3.1.23
   monolysocardiolipin (1-16:1, 2-16:1, 4-18:1) + phosphatidylcholine (1-18:0, 2-18:1) ⇌ 1-acylglycerophosphocholine (18:0) + cardiolipin (1-16:1, 2-16:1, 3-18:1, 4-18:1)  (mitochondrial membrane)
   Genes: TAZ1 [YPR140W]
   Evidence: PMID 22345606

177. MLCL (1-18:0, 2-16:1, 4-16:1):PC (1-18:0, 2-18:1) acyltransferase, mitochondrial membrane, EC 2.3.1.23
   monolysocardiolipin (1-18:0, 2-16:1, 4-16:1) + phosphatidylcholine (1-18:0, 2-18:1) ⇌ cardiolipin (1-18:0, 2-16:1, 3-18:1, 4-16:1) + 1-acylglycerophosphocholine (18:0)  (mitochondrial membrane)
   Genes: TAZ1 [YPR140W]
   Evidence: PMID 22345606

178. CL (1-18:0, 2-16:1, 3-18:1, 4-16:1) phospholipase (1-position), mitochondrial membrane, EC 3.5.1.-
   H2O + cardiolipin (1-18:0, 2-16:1, 3-18:1, 4-16:1) → H+ + monolysocardiolipin (2-16:1, 3-18:1, 4-16:1) + stearate  (mitochondrial membrane)
   Genes: CLD1 [YGR110W]
   Evidence: PMID 22345606

179. MLCL (1-18:0, 2-16:1, 4-16:1):PC (1-16:0, 2-18:1) acyltransferase, mitochondrial membrane, EC 2.3.1.23
   monolysocardiolipin (1-18:0, 2-16:1, 4-16:1) + phosphatidylcholine (1-16:0, 2-18:1) ⇌ cardiolipin (1-18:0, 2-16:1, 3-18:1, 4-16:1) + 1-acylglycerophosphocholine (16:0)  (mitochondrial membrane)
   Genes: TAZ1 [YPR140W]
   Evidence: PMID 22345606

180. MLCL (1-18:0, 2-16:1, 4-16:1):PC (1-16:1, 2-18:1) acyltransferase, mitochondrial membrane, EC 2.3.1.23
   monolysocardiolipin (1-18:0, 2-16:1, 4-16:1) + phosphatidylcholine (1-16:1, 2-18:1) ⇌ cardiolipin (1-18:0, 2-16:1, 3-18:1, 4-16:1) + 1-acylglycerophosphocholine (16:1)  (mitochondrial membrane)
   Genes: TAZ1 [YPR140W]
   Evidence: PMID 22345606

181. MLCL (1-18:0, 2-16:1, 4-16:1):PC (1-18:1, 2-18:1) acyltransferase, mitochondrial membrane, EC 2.3.1.23
   monolysocardiolipin (1-18:0, 2-16:1, 4-16:1) + phosphatidylcholine (1-18:1, 2-18:1) ⇌ cardiolipin (1-18:0, 2-16:1, 3-18:1, 4-16:1) + 1-acylglycerophosphocholine (18:1)  (mitochondrial membrane)
   Genes: TAZ1 [YPR140W]
   Evidence: PMID 22345606

182. MLCL (1-18:0, 2-16:1, 4-18:1):PC (1-18:1, 2-16:1) acyltransferase, mitochondrial membrane, EC 2.3.1.23
   monolysocardiolipin (1-18:0, 2-16:1, 4-18:1) + phosphatidylcholine (1-18:1, 2-16:1) ⇌ cardiolipin (1-18:0, 2-16:1, 3-16:1, 4-18:1) + 1-acylglycerophosphocholine (18:1)  (mitochondrial membrane)
   Genes: TAZ1 [YPR140W]
   Evidence: PMID 22345606

183. CL (1-18:0, 2-16:1, 3-16:1, 4-18:1) phospholipase (1-position), mitochondrial membrane, EC 3.5.1.-
   H2O + cardiolipin (1-18:0, 2-16:1, 3-16:1, 4-18:1) → H+ + monolysocardiolipin (2-16:1, 3-16:1, 4-18:1) + stearate  (mitochondrial membrane)
   Genes: CLD1 [YGR110W]
   Evidence: PMID 22345606

184. MLCL (1-18:0, 2-16:1, 4-18:1):PC (1-16:0, 2-16:1) acyltransferase, mitochondrial membrane, EC 2.3.1.23
   monolysocardiolipin (1-18:0, 2-16:1, 4-18:1) + phosphatidylcholine (1-16:0, 2-16:1) ⇌ cardiolipin (1-18:0, 2-16:1, 3-16:1, 4-18:1) + 1-acylglycerophosphocholine (16:0)  (mitochondrial membrane)
   Genes: TAZ1 [YPR140W]
   Evidence: PMID 22345606

185. MLCL (1-18:0, 2-16:1, 4-18:1):PC (1-16:1, 2-16:1) acyltransferase, mitochondrial membrane, EC 2.3.1.23
   monolysocardiolipin (1-18:0, 2-16:1, 4-18:1) + phosphatidylcholine (1-16:1, 2-16:1) ⇌ cardiolipin (1-18:0, 2-16:1, 3-16:1, 4-18:1) + 1-acylglycerophosphocholine (16:1)  (mitochondrial membrane)
   Genes: TAZ1 [YPR140W]
   Evidence: PMID 22345606

186. MLCL (1-18:0, 2-16:1, 4-18:1):PC (1-18:0, 2-16:1) acyltransferase, mitochondrial membrane, EC 2.3.1.23
   monolysocardiolipin (1-18:0, 2-16:1, 4-18:1) + phosphatidylcholine (1-18:0, 2-16:1) ⇌ cardiolipin (1-18:0, 2-16:1, 3-16:1, 4-18:1) + 1-acylglycerophosphocholine (18:0)  (mitochondrial membrane)
   Genes: TAZ1 [YPR140W]
   Evidence: PMID 22345606

187. MLCL (1-18:0, 2-16:1, 4-18:1):PC (1-18:0, 2-18:1) acyltransferase, mitochondrial membrane, EC 2.3.1.23
   monolysocardiolipin (1-18:0, 2-16:1, 4-18:1) + phosphatidylcholine (1-18:0, 2-18:1) ⇌ 1-acylglycerophosphocholine (18:0) + cardiolipin (1-18:0, 2-16:1, 3-18:1, 4-18:1)  (mitochondrial membrane)
   Genes: TAZ1 [YPR140W]
   Evidence: PMID 22345606

188. MLCL (1-18:1, 2-16:1, 4-18:1):PC (1-18:0, 2-18:1) acyltransferase, mitochondrial membrane, EC 2.3.1.23
   monolysocardiolipin (1-18:1, 2-16:1, 4-18:1) + phosphatidylcholine (1-18:0, 2-18:1) ⇌ 1-acylglycerophosphocholine (18:0) + cardiolipin (1-18:1, 2-16:1, 3-18:1, 4-18:1)  (mitochondrial membrane)
   Genes: TAZ1 [YPR140W]
   Evidence: PMID 22345606

189. MLCL (1-16:0, 2-18:1, 4-16:1):PC (1-18:0, 2-16:1) acyltransferase, mitochondrial membrane, EC 2.3.1.23
   monolysocardiolipin (1-16:0, 2-18:1, 4-16:1) + phosphatidylcholine (1-18:0, 2-16:1) ⇌ cardiolipin (1-16:0, 2-18:1, 3-16:1, 4-16:1) + 1-acylglycerophosphocholine (18:0)  (mitochondrial membrane)
   Genes: TAZ1 [YPR140W]
   Evidence: PMID 22345606

190. CL (1-16:0, 2-18:1, 3-16:1, 4-16:1) phospholipase (1-position), mitochondrial membrane, EC 3.5.1.-
   H2O + cardiolipin (1-16:0, 2-18:1, 3-16:1, 4-16:1) → H+ + palmitate + monolysocardiolipin (2-18:1, 3-16:1, 4-16:1)  (mitochondrial membrane)
   Genes: CLD1 [YGR110W]
   Evidence: PMID 22345606

191. MLCL (2-18:1, 3-16:1, 4-16:1):PC (1-16:0, 2-18:1) acyltransferase, mitochondrial membrane, EC 2.3.1.23
   monolysocardiolipin (2-18:1, 3-16:1, 4-16:1) + phosphatidylcholine (1-16:0, 2-18:1) ⇌ 1-acylglycerophosphocholine (16:0) + cardiolipin (1-18:1, 2-18:1, 3-16:1, 4-16:1)  (mitochondrial membrane)
   Genes: TAZ1 [YPR140W]
   Evidence: PMID 22345606

192. MLCL (2-18:1, 3-16:0, 4-16:1):PC (1-16:0, 2-18:1) acyltransferase, mitochondrial membrane, EC 2.3.1.23
   monolysocardiolipin (2-18:1, 3-16:0, 4-16:1) + phosphatidylcholine (1-16:0, 2-18:1) ⇌ 1-acylglycerophosphocholine (16:0) + cardiolipin (1-18:1, 2-18:1, 3-16:0, 4-16:1)  (mitochondrial membrane)
   Genes: TAZ1 [YPR140W]
   Evidence: PMID 22345606

193. MLCL (2-18:1, 3-18:0, 4-16:1):PC (1-16:0, 2-18:1) acyltransferase, mitochondrial membrane, EC 2.3.1.23
   monolysocardiolipin (2-18:1, 3-18:0, 4-16:1) + phosphatidylcholine (1-16:0, 2-18:1) ⇌ 1-acylglycerophosphocholine (16:0) + cardiolipin (1-18:1, 2-18:1, 3-18:0, 4-16:1)  (mitochondrial membrane)
   Genes: TAZ1 [YPR140W]
   Evidence: PMID 22345606

194. MLCL (2-18:1, 3-18:1, 4-16:1):PC (1-16:0, 2-18:1) acyltransferase, mitochondrial membrane, EC 2.3.1.23
   monolysocardiolipin (2-18:1, 3-18:1, 4-16:1) + phosphatidylcholine (1-16:0, 2-18:1) ⇌ 1-acylglycerophosphocholine (16:0) + cardiolipin (1-18:1, 2-18:1, 3-18:1, 4-16:1)  (mitochondrial membrane)
   Genes: TAZ1 [YPR140W]
   Evidence: PMID 22345606

195. MLCL (2-18:1, 3-16:0, 4-18:1):PC (1-16:0, 2-18:1) acyltransferase, mitochondrial membrane, EC 2.3.1.23
   monolysocardiolipin (2-18:1, 3-16:0, 4-18:1) + phosphatidylcholine (1-16:0, 2-18:1) ⇌ 1-acylglycerophosphocholine (16:0) + cardiolipin (1-18:1, 2-18:1, 3-16:0, 4-18:1)  (mitochondrial membrane)
   Genes: TAZ1 [YPR140W]
   Evidence: PMID 22345606

196. MLCL (2-18:1, 3-16:1, 4-18:1):PC (1-16:0, 2-18:1) acyltransferase, mitochondrial membrane, EC 2.3.1.23
   monolysocardiolipin (2-18:1, 3-16:1, 4-18:1) + phosphatidylcholine (1-16:0, 2-18:1) ⇌ 1-acylglycerophosphocholine (16:0) + cardiolipin (1-18:1, 2-18:1, 3-16:1, 4-18:1)  (mitochondrial membrane)
   Genes: TAZ1 [YPR140W]
   Evidence: PMID 22345606

197. MLCL (1-16:0, 2-16:1, 4-18:1):PC (1-16:0, 2-18:1) acyltransferase, mitochondrial membrane, EC 2.3.1.23
   monolysocardiolipin (1-16:0, 2-16:1, 4-18:1) + phosphatidylcholine (1-16:0, 2-18:1) ⇌ 1-acylglycerophosphocholine (16:0) + cardiolipin (1-16:0, 2-16:1, 3-18:1, 4-18:1)  (mitochondrial membrane)
   Genes: TAZ1 [YPR140W]
   Evidence: PMID 22345606

198. MLCL (1-16:1, 2-16:1, 4-18:1):PC (1-16:0, 2-18:1) acyltransferase, mitochondrial membrane, EC 2.3.1.23
   monolysocardiolipin (1-16:1, 2-16:1, 4-18:1) + phosphatidylcholine (1-16:0, 2-18:1) ⇌ 1-acylglycerophosphocholine (16:0) + cardiolipin (1-16:1, 2-16:1, 3-18:1, 4-18:1)  (mitochondrial membrane)
   Genes: TAZ1 [YPR140W]
   Evidence: PMID 22345606

199. MLCL (1-18:0, 2-16:1, 4-18:1):PC (1-16:0, 2-18:1) acyltransferase, mitochondrial membrane, EC 2.3.1.23
   monolysocardiolipin (1-18:0, 2-16:1, 4-18:1) + phosphatidylcholine (1-16:0, 2-18:1) ⇌ 1-acylglycerophosphocholine (16:0) + cardiolipin (1-18:0, 2-16:1, 3-18:1, 4-18:1)  (mitochondrial membrane)
   Genes: TAZ1 [YPR140W]
   Evidence: PMID 22345606

200. MLCL (1-18:1, 2-16:1, 4-18:1):PC (1-16:0, 2-18:1) acyltransferase, mitochondrial membrane, EC 2.3.1.23
   monolysocardiolipin (1-18:1, 2-16:1, 4-18:1) + phosphatidylcholine (1-16:0, 2-18:1) ⇌ 1-acylglycerophosphocholine (16:0) + cardiolipin (1-18:1, 2-16:1, 3-18:1, 4-18:1)  (mitochondrial membrane)
   Genes: TAZ1 [YPR140W]
   Evidence: PMID 22345606

201. MLCL (1-16:0, 2-18:1, 4-16:1):PC (1-16:0, 2-16:1) acyltransferase, mitochondrial membrane, EC 2.3.1.23
   monolysocardiolipin (1-16:0, 2-18:1, 4-16:1) + phosphatidylcholine (1-16:0, 2-16:1) ⇌ cardiolipin (1-16:0, 2-18:1, 3-16:1, 4-16:1) + 1-acylglycerophosphocholine (16:0)  (mitochondrial membrane)
   Genes: TAZ1 [YPR140W]
   Evidence: PMID 22345606

202. MLCL (1-16:0, 2-18:1, 4-16:1):PC (1-16:1, 2-16:1) acyltransferase, mitochondrial membrane, EC 2.3.1.23
   monolysocardiolipin (1-16:0, 2-18:1, 4-16:1) + phosphatidylcholine (1-16:1, 2-16:1) ⇌ cardiolipin (1-16:0, 2-18:1, 3-16:1, 4-16:1) + 1-acylglycerophosphocholine (16:1)  (mitochondrial membrane)
   Genes: TAZ1 [YPR140W]
   Evidence: PMID 22345606

203. MLCL (1-16:0, 2-18:1, 4-16:1):PC (1-18:1, 2-16:1) acyltransferase, mitochondrial membrane, EC 2.3.1.23
   monolysocardiolipin (1-16:0, 2-18:1, 4-16:1) + phosphatidylcholine (1-18:1, 2-16:1) ⇌ cardiolipin (1-16:0, 2-18:1, 3-16:1, 4-16:1) + 1-acylglycerophosphocholine (18:1)  (mitochondrial membrane)
   Genes: TAZ1 [YPR140W]
   Evidence: PMID 22345606

204. MLCL (1-18:0, 2-16:1, 4-18:1):PC (1-18:1, 2-18:1) acyltransferase, mitochondrial membrane, EC 2.3.1.23
   monolysocardiolipin (1-18:0, 2-16:1, 4-18:1) + phosphatidylcholine (1-18:1, 2-18:1) ⇌ 1-acylglycerophosphocholine (18:1) + cardiolipin (1-18:0, 2-16:1, 3-18:1, 4-18:1)  (mitochondrial membrane)
   Genes: TAZ1 [YPR140W]
   Evidence: PMID 22345606

205. MLCL (1-18:1, 2-16:1, 4-18:1):PC (1-18:1, 2-18:1) acyltransferase, mitochondrial membrane, EC 2.3.1.23
   monolysocardiolipin (1-18:1, 2-16:1, 4-18:1) + phosphatidylcholine (1-18:1, 2-18:1) ⇌ 1-acylglycerophosphocholine (18:1) + cardiolipin (1-18:1, 2-16:1, 3-18:1, 4-18:1)  (mitochondrial membrane)
   Genes: TAZ1 [YPR140W]
   Evidence: PMID 22345606

206. MLCL (1-16:0, 2-18:1, 4-16:1):PC (1-18:1, 2-18:1) acyltransferase, mitochondrial membrane, EC 2.3.1.23
   monolysocardiolipin (1-16:0, 2-18:1, 4-16:1) + phosphatidylcholine (1-18:1, 2-18:1) ⇌ cardiolipin (1-16:0, 2-18:1, 3-18:1, 4-16:1) + 1-acylglycerophosphocholine (18:1)  (mitochondrial membrane)
   Genes: TAZ1 [YPR140W]
   Evidence: PMID 22345606

207. CL (1-16:0, 2-18:1, 3-18:1, 4-16:1) phospholipase (1-position), mitochondrial membrane, EC 3.5.1.-
   H2O + cardiolipin (1-16:0, 2-18:1, 3-18:1, 4-16:1) → H+ + palmitate + monolysocardiolipin (2-18:1, 3-18:1, 4-16:1)  (mitochondrial membrane)
   Genes: CLD1 [YGR110W]
   Evidence: PMID 22345606

208. MLCL (1-16:0, 2-18:1, 4-16:1):PC (1-16:0, 2-18:1) acyltransferase, mitochondrial membrane, EC 2.3.1.23
   monolysocardiolipin (1-16:0, 2-18:1, 4-16:1) + phosphatidylcholine (1-16:0, 2-18:1) ⇌ cardiolipin (1-16:0, 2-18:1, 3-18:1, 4-16:1) + 1-acylglycerophosphocholine (16:0)  (mitochondrial membrane)
   Genes: TAZ1 [YPR140W]
   Evidence: PMID 22345606

209. MLCL (1-16:0, 2-18:1, 4-16:1):PC (1-16:1, 2-18:1) acyltransferase, mitochondrial membrane, EC 2.3.1.23
   monolysocardiolipin (1-16:0, 2-18:1, 4-16:1) + phosphatidylcholine (1-16:1, 2-18:1) ⇌ cardiolipin (1-16:0, 2-18:1, 3-18:1, 4-16:1) + 1-acylglycerophosphocholine (16:1)  (mitochondrial membrane)
   Genes: TAZ1 [YPR140W]
   Evidence: PMID 22345606

210. MLCL (1-16:0, 2-18:1, 4-16:1):PC (1-18:0, 2-18:1) acyltransferase, mitochondrial membrane, EC 2.3.1.23
   monolysocardiolipin (1-16:0, 2-18:1, 4-16:1) + phosphatidylcholine (1-18:0, 2-18:1) ⇌ cardiolipin (1-16:0, 2-18:1, 3-18:1, 4-16:1) + 1-acylglycerophosphocholine (18:0)  (mitochondrial membrane)
   Genes: TAZ1 [YPR140W]
   Evidence: PMID 22345606

211. MLCL (1-16:0, 2-18:1, 4-18:1):PC (1-18:0, 2-16:1) acyltransferase, mitochondrial membrane, EC 2.3.1.23
   monolysocardiolipin (1-16:0, 2-18:1, 4-18:1) + phosphatidylcholine (1-18:0, 2-16:1) ⇌ cardiolipin (1-16:0, 2-18:1, 3-16:1, 4-18:1) + 1-acylglycerophosphocholine (18:0)  (mitochondrial membrane)
   Genes: TAZ1 [YPR140W]
   Evidence: PMID 22345606

212. CL (1-16:0, 2-18:1, 3-16:1, 4-18:1) phospholipase (1-position), mitochondrial membrane, EC 3.5.1.-
   H2O + cardiolipin (1-16:0, 2-18:1, 3-16:1, 4-18:1) → H+ + palmitate + monolysocardiolipin (2-18:1, 3-16:1, 4-18:1)  (mitochondrial membrane)
   Genes: CLD1 [YGR110W]
   Evidence: PMID 22345606

213. MLCL (2-18:1, 3-16:1, 4-18:1):PC (1-16:1, 2-18:1) acyltransferase, mitochondrial membrane, EC 2.3.1.23
   monolysocardiolipin (2-18:1, 3-16:1, 4-18:1) + phosphatidylcholine (1-16:1, 2-18:1) ⇌ 1-acylglycerophosphocholine (16:1) + cardiolipin (1-18:1, 2-18:1, 3-16:1, 4-18:1)  (mitochondrial membrane)
   Genes: TAZ1 [YPR140W]
   Evidence: PMID 22345606

214. MLCL (2-18:1, 3-16:0, 4-18:1):PC (1-16:1, 2-18:1) acyltransferase, mitochondrial membrane, EC 2.3.1.23
   monolysocardiolipin (2-18:1, 3-16:0, 4-18:1) + phosphatidylcholine (1-16:1, 2-18:1) ⇌ 1-acylglycerophosphocholine (16:1) + cardiolipin (1-18:1, 2-18:1, 3-16:0, 4-18:1)  (mitochondrial membrane)
   Genes: TAZ1 [YPR140W]
   Evidence: PMID 22345606

215. MLCL (1-16:0, 2-16:1, 4-18:1):PC (1-16:1, 2-18:1) acyltransferase, mitochondrial membrane, EC 2.3.1.23
   monolysocardiolipin (1-16:0, 2-16:1, 4-18:1) + phosphatidylcholine (1-16:1, 2-18:1) ⇌ 1-acylglycerophosphocholine (16:1) + cardiolipin (1-16:0, 2-16:1, 3-18:1, 4-18:1)  (mitochondrial membrane)
   Genes: TAZ1 [YPR140W]
   Evidence: PMID 22345606

216. MLCL (1-16:1, 2-16:1, 4-18:1):PC (1-16:1, 2-18:1) acyltransferase, mitochondrial membrane, EC 2.3.1.23
   monolysocardiolipin (1-16:1, 2-16:1, 4-18:1) + phosphatidylcholine (1-16:1, 2-18:1) ⇌ 1-acylglycerophosphocholine (16:1) + cardiolipin (1-16:1, 2-16:1, 3-18:1, 4-18:1)  (mitochondrial membrane)
   Genes: TAZ1 [YPR140W]
   Evidence: PMID 22345606

217. MLCL (1-18:0, 2-16:1, 4-18:1):PC (1-16:1, 2-18:1) acyltransferase, mitochondrial membrane, EC 2.3.1.23
   monolysocardiolipin (1-18:0, 2-16:1, 4-18:1) + phosphatidylcholine (1-16:1, 2-18:1) ⇌ 1-acylglycerophosphocholine (16:1) + cardiolipin (1-18:0, 2-16:1, 3-18:1, 4-18:1)  (mitochondrial membrane)
   Genes: TAZ1 [YPR140W]
   Evidence: PMID 22345606

218. MLCL (1-18:1, 2-16:1, 4-18:1):PC (1-16:1, 2-18:1) acyltransferase, mitochondrial membrane, EC 2.3.1.23
   monolysocardiolipin (1-18:1, 2-16:1, 4-18:1) + phosphatidylcholine (1-16:1, 2-18:1) ⇌ 1-acylglycerophosphocholine (16:1) + cardiolipin (1-18:1, 2-16:1, 3-18:1, 4-18:1)  (mitochondrial membrane)
   Genes: TAZ1 [YPR140W]
   Evidence: PMID 22345606